One subsystem of myb71 (jotech/gapseq), a genome-scale metabolic model of an organism or community that the file does not name: 8 reactions and 5 genes.

reaction | equation | compartment | EC | gene rule | PMID
glycerol-3-phosphate dehydrogenase (menaquinone 7) | Glycerol-3-phosphate + Menaquinone 7 → Glycerone-phosphate + mql7 | cytosol | 1.1.5.3 | MYb71_2_1660 or MYb71_2_1824 | -
sn-glycerol 3-phosphate:ubiquinone-8 oxidoreductase | Glycerol-3-phosphate + Ubiquinone-8 → Glycerone-phosphate + Ubiquinol-8 | cytosol | 1.1.5.3 | MYb71_2_1660 or MYb71_2_1824 | -
glycerol-3-phosphate dehydrogenase (menaquinone-8) | Glycerol-3-phosphate + Menaquinone 8 → Glycerone-phosphate + Menaquinol 8 | cytosol | 1.1.5.3 | MYb71_2_1660 or MYb71_2_1824 | -
anaerobic glycerol-3-phosphate dehydrogenase | Glycerol-3-phosphate + 2-Demethylmenaquinone 8 → Glycerone-phosphate + 2-Demethylmenaquinol 8 | cytosol | 1.1.5.3 | MYb71_2_1660 or MYb71_2_1824 | -
NarA | Nitrate + Ubiquinol-8 → H2O + Nitrite + Ubiquinone-8 | cytosol | 1.7.5.1 | MYb71_2_1840 and MYb71_2_1842 and MYb71_2_1843 | -
glycerol-3-phosphate dehydrogenase (methylmenaquinone 7) | Glycerol-3-phosphate + methylmenaquinone 7 → Glycerone-phosphate + methymenaquinol 7 | cytosol | 1.1.5.3 | MYb71_2_1660 or MYb71_2_1824 | -
sn-glycerol 3-phosphate:ubiquinone oxidoreductase | Glycerol-3-phosphate + Q → Glycerone-phosphate + QH2 | cytosol | 1.1.5.3 | MYb71_2_1660 or MYb71_2_1824 | -
sn-glycerol 3-phosphate:quinone oxidoreductase | Glycerol-3-phosphate + Chinone → Glycerone-phosphate + Quinol | cytosol | 1.1.5.3 | MYb71_2_1660 or MYb71_2_1824 | -

Genes: MYb71_2_1660, MYb71_2_1824, MYb71_2_1840, MYb71_2_1842, MYb71_2_1843

Subsystem: nitrate reduction IX (dissimilatory)